Naphthalene degradation in Pseudomonas oryzihabitans
Subsystem of KBase model GCF_001518815.1, a genome-scale metabolic model of Pseudomonas oryzihabitans. It holds 3 reactions and 1 gene.
The model file names no subsystems; reactions are grouped by the subsystem or pathway that their identifiers have in BiGG, VMH, KEGG or MetaCyc, so a group may be only a fragment of its pathway.

- NADH + O2 + 2 H+ + 3-Methylsalicylate -> H2O + NAD + CO2 + 3-Methylcatechol in the cytosol. salicylate,NADH:oxygen oxidoreductase (1-hydroxylating,decarboxylating) (EC 1.14.13.1), encoded by APT59_RS07870.
- NADH + O2 + 2 H+ + m-Cresotic acid -> H2O + NAD + CO2 + 4-Methylcatechol in the cytosol. salicylate,NADH:oxygen oxidoreductase (1-hydroxylating,decarboxylating) (EC 1.14.13.1), encoded by APT59_RS07870.
- NADH + O2 + 2 H+ + 4-Hydroxymethylsalicylate -> H2O + NAD + CO2 + 4-Hydroxymethylcatechol in the cytosol. salicylate,NADH:oxygen oxidoreductase (1-hydroxylating,decarboxylating) (EC 1.14.13.1), encoded by APT59_RS07870.